Organism: Mus musculus
Category: Metabolite Pathway / Metabolic
Propagated by homology from SMP0025732

## Description
A triglyceride (TG, triacylglycerol, TAG, or triacylglyceride) is an ester derived from glycerol and three fatty acids. Triglycerides are the main constituents of body fat in humans and other animals, as well as vegetable fat. They are also present in the blood to enable the bidirectional transference of adipose fat and blood glucose from the liver, and are a major component of human skin oils (Wikipedia). De novo biosynthesis of triglycerides is also known as the phosphatidic acid pathway, and it is mainly associated with the liver and adipose tissue. All membrane-localized enzymes are coloured dark green in the image. First, dihydroxyacetone phosphate (or glycerone phosphate) from glycolysis is used by the cytosolic enzyme glycerol-3-phosphate dehydrogenase [NAD(+)] to synthesize sn-glycerol 3-phosphate. Second, the mitochondrial outer membrane enzyme glycerol-3-phosphate acyltransferase esterifies an acyl-group to the sn-1 position of sn-glycerol 3-phosphate to form 1-acyl-sn-glycerol 3-phosphate (lysophosphatidic acid or LPA). The next three steps are localized to the endoplasmic reticulum membrane. The enzyme 1-acyl-sn-glycerol-3-phosphate acyltransferase converts LPA into phosphatidic acid (1,2-diacyl-sn-glycerol 3-phosphate) by esterifying an acyl-group to the sn-2 position of the glycerol backbone. Next, magnesium-dependent phosphatidate phosphatase catalyzes the conversion of phosphatidic acid into diacylglycerol. Last, the enzyme diacylglycerol O-acyltransferase synthesizes triacylglycerol from diacylglycerol and a fatty acyl-CoA.

## Reactions and transport
1. NADH + Dihydroxyacetone phosphate + Hydrogen Ion => NAD + Glycerol 3-phosphate; enzyme: Glycerol-3-phosphate dehydrogenase [NAD(+)], cytoplasmic (Gpd1)
2. alpha-Linolenoyl-CoA + Glycerol 3-phosphate => Coenzyme A + LPA(18:3(9Z,12Z,15Z)/0:0); enzyme: Glycerol-3-phosphate acyltransferase 1, mitochondrial (Gpam)
3. Transport: LPA(18:3(9Z,12Z,15Z)/0:0) [Mitochondrial Outer Membrane] => LPA(18:3(9Z,12Z,15Z)/0:0) [Endoplasmic Reticulum Membrane]
4. Osbondoyl-CoA + LPA(18:3(9Z,12Z,15Z)/0:0) => Coenzyme A + PA(18:3(9Z,12Z,15Z)/22:5(4Z,7Z,10Z,13Z,16Z)); enzyme: 1-acyl-sn-glycerol-3-phosphate acyltransferase beta (Agpat2)
5. PA(18:3(9Z,12Z,15Z)/22:5(4Z,7Z,10Z,13Z,16Z)) + Water => DG(18:3(9Z,12Z,15Z)/22:5(4Z,7Z,10Z,13Z,16Z)/0:0) + Phosphate; enzyme: Phosphatidate phosphatase LPIN1 (Lpin1)
6. Clupanodonoyl-CoA + DG(18:3(9Z,12Z,15Z)/22:5(4Z,7Z,10Z,13Z,16Z)/0:0) => Coenzyme A + TG(18:3(9Z,12Z,15Z)/22:5(4Z,7Z,10Z,13Z,16Z)/22:5(7Z,10Z,13Z,16Z,19Z)); enzyme: Diacylglycerol O-acyltransferase 1 (Dgat1)

## Linked pathways
Glycolysis via Dihydroxyacetone phosphate

## Proteins
Diacylglycerol O-acyltransferase 1 (Dgat1, Q9Z2A7); Glycerol-3-phosphate acyltransferase 1, mitochondrial (Gpam, Q61586); Phosphatidate phosphatase LPIN1 (Lpin1, Q91ZP3); 1-acyl-sn-glycerol-3-phosphate acyltransferase beta (Agpat2, Q8K3K7); Glycerol-3-phosphate dehydrogenase [NAD(+)], cytoplasmic (Gpd1, P13707)

## Metabolites
Clupanodonoyl-CoA; Coenzyme A; DG(18:3(9Z,12Z,15Z)/22:5(4Z,7Z,10Z,13Z,16Z)/0:0); Dihydroxyacetone phosphate; Glycerol 3-phosphate; Hydrogen Ion; LPA(18:3(9Z,12Z,15Z)/0:0); NAD; NADH; Osbondoyl-CoA; PA(18:3(9Z,12Z,15Z)/22:5(4Z,7Z,10Z,13Z,16Z)); Phosphate; TG(18:3(9Z,12Z,15Z)/22:5(4Z,7Z,10Z,13Z,16Z)/22:5(7Z,10Z,13Z,16Z,19Z)); Water; alpha-Linolenoyl-CoA

## References
PMID 8944226, PMID 3027100, PMID 3755721, PMID 3015943, PMID 11792863, PMID 11138012, PMID 16141072

Pathway: De Novo Triacylglycerol Biosynthesis TG(18:3(9Z,12Z,15Z)/22:5(4Z,7Z,10Z,13Z,16Z)/22:5(7Z,10Z,13Z,16Z,19Z)) (SMP0067249, PW068259)